ecModel_batch (SysBioChalmers/EnzymeConstrained_humanModels): Beta oxidation of unsaturated fatty acids (n-9) (peroxisomal)
Organism: Homo sapiens
55 reactions and 9 genes.

1. (arm) (arm_HMR_3326)
   hexacosenoyl-CoA + O2 -> pmet_HMR_3326  (peroxisome)
   Genes: ACOX3 or ACOX1

2. (No1) (HMR_3326No1)
   12.8601 prot_O15254 [extracellular] + pmet_HMR_3326 [peroxisome] -> H2O2 [peroxisome] + trans,cis-2,17-hexacosadienoyl-CoA [peroxisome]
   Genes: ACOX3

3. (No1) (HMR_3327No1)
   H2O [peroxisome] + trans,cis-2,17-hexacosadienoyl-CoA [peroxisome] + 1.5288e-07 prot_P40939 [extracellular] + 1.5288e-07 prot_Q08426 [extracellular] + 1.5288e-07 prot_O75521 [extracellular] + 1.5288e-07 prot_P42126 [extracellular] -> 3(S)-hydroxy-hexacosenoyl-CoA [peroxisome]
   Genes: HADHA and EHHADH and ECI1 and ECI2

4. (No1) (HMR_3328No1)
   3(S)-hydroxy-hexacosenoyl-CoA [peroxisome] + NAD+ [peroxisome] + 1.5288e-07 prot_Q08426 [extracellular] + 1.5288e-07 prot_P09110 [extracellular] + 1.5288e-07 prot_P51659 [extracellular] -> 3-oxo-hexacosenoyl-CoA [peroxisome] + H+ [peroxisome] + NADH [peroxisome]
   Genes: ACAA1 and EHHADH and HSD17B4

5. (No1) (HMR_3329No1)
   3-oxo-hexacosenoyl-CoA [peroxisome] + CoA [peroxisome] + 1.8769e-05 prot_P09110 [extracellular] + 1.8769e-05 prot_Q9ULV0 [extracellular] -> (15Z)-tetracosenoyl-CoA [peroxisome] + acetyl-CoA [peroxisome]
   Genes: ACAA1 and MYO5B

6. (arm) (arm_HMR_3330)
   (15Z)-tetracosenoyl-CoA + O2 -> pmet_HMR_3330  (peroxisome)
   Genes: ACOX3 or ACOX1

7. (No1) (HMR_3330No1)
   12.8601 prot_O15254 [extracellular] + pmet_HMR_3330 [peroxisome] -> H2O2 [peroxisome] + trans,cis-2,15-tetracosadienoyl-CoA [peroxisome]
   Genes: ACOX3

8. (No1) (HMR_3331No1)
   H2O [peroxisome] + trans,cis-2,15-tetracosadienoyl-CoA [peroxisome] + 1.5288e-07 prot_P40939 [extracellular] + 1.5288e-07 prot_Q08426 [extracellular] + 1.5288e-07 prot_O75521 [extracellular] + 1.5288e-07 prot_P42126 [extracellular] -> 3(S)-hydroxy-cis-15-tetracosaenoyl-CoA [peroxisome]
   Genes: HADHA and EHHADH and ECI1 and ECI2

9. (No1) (HMR_3332No1)
   3(S)-hydroxy-cis-15-tetracosaenoyl-CoA [peroxisome] + NAD+ [peroxisome] + 1.5288e-07 prot_Q08426 [extracellular] + 1.5288e-07 prot_P09110 [extracellular] + 1.5288e-07 prot_P51659 [extracellular] -> 3-oxo-cis-15-tetracosaenoyl-CoA [peroxisome] + H+ [peroxisome] + NADH [peroxisome]
   Genes: ACAA1 and EHHADH and HSD17B4

10. (No1) (HMR_3333No1)
   3-oxo-cis-15-tetracosaenoyl-CoA [peroxisome] + CoA [peroxisome] + 1.8769e-05 prot_P09110 [extracellular] + 1.8769e-05 prot_Q9ULV0 [extracellular] -> (13Z)-docosenoyl-CoA [peroxisome] + acetyl-CoA [peroxisome]
   Genes: ACAA1 and MYO5B

11. (arm) (arm_HMR_3334)
   (13Z)-docosenoyl-CoA + O2 -> pmet_HMR_3334  (peroxisome)
   Genes: ACOX3 or ACOX1

12. (No1) (HMR_3334No1)
   12.8601 prot_O15254 [extracellular] + pmet_HMR_3334 [peroxisome] -> H2O2 [peroxisome] + trans,cis-2,13-docosadienoyl-CoA [peroxisome]
   Genes: ACOX3

13. (No1) (HMR_3335No1)
   H2O [peroxisome] + trans,cis-2,13-docosadienoyl-CoA [peroxisome] + 1.5288e-07 prot_P40939 [extracellular] + 1.5288e-07 prot_Q08426 [extracellular] + 1.5288e-07 prot_O75521 [extracellular] + 1.5288e-07 prot_P42126 [extracellular] -> 3(S)-hydroxy-13-cis-docosenoyl-CoA [peroxisome]
   Genes: HADHA and EHHADH and ECI1 and ECI2

14. (No1) (HMR_3336No1)
   3(S)-hydroxy-13-cis-docosenoyl-CoA [peroxisome] + NAD+ [peroxisome] + 1.5288e-07 prot_Q08426 [extracellular] + 1.5288e-07 prot_P09110 [extracellular] + 1.5288e-07 prot_P51659 [extracellular] -> 3-oxo-13cis-docosenoyl-CoA [peroxisome] + H+ [peroxisome] + NADH [peroxisome]
   Genes: ACAA1 and EHHADH and HSD17B4

15. (No1) (HMR_3337No1)
   3-oxo-13cis-docosenoyl-CoA [peroxisome] + CoA [peroxisome] + 1.8769e-05 prot_P09110 [extracellular] + 1.8769e-05 prot_Q9ULV0 [extracellular] -> (11Z)-eicosenoyl-CoA [peroxisome] + acetyl-CoA [peroxisome]
   Genes: ACAA1 and MYO5B

16. (arm) (arm_HMR_3338)
   (11Z)-eicosenoyl-CoA + O2 -> pmet_HMR_3338  (peroxisome)
   Genes: ACOX3 or ACOX1

17. (No1) (HMR_3338No1)
   12.8601 prot_O15254 [extracellular] + pmet_HMR_3338 [peroxisome] -> H2O2 [peroxisome] + trans,cis-2,11-eicosadienoyl-CoA [peroxisome]
   Genes: ACOX3

18. (No1) (HMR_3339No1)
   H2O [peroxisome] + trans,cis-2,11-eicosadienoyl-CoA [peroxisome] + 1.5288e-07 prot_P40939 [extracellular] + 1.5288e-07 prot_Q08426 [extracellular] + 1.5288e-07 prot_O75521 [extracellular] + 1.5288e-07 prot_P42126 [extracellular] -> 3(S)-hydroxy-11-cis-eicosenoyl-CoA [peroxisome]
   Genes: HADHA and EHHADH and ECI1 and ECI2

19. (No1) (HMR_3340No1)
   3(S)-hydroxy-11-cis-eicosenoyl-CoA [peroxisome] + NAD+ [peroxisome] + 1.5288e-07 prot_Q08426 [extracellular] + 1.5288e-07 prot_P09110 [extracellular] + 1.5288e-07 prot_P51659 [extracellular] -> 3-oxo-11-cis-eicosenoyl-CoA [peroxisome] + H+ [peroxisome] + NADH [peroxisome]
   Genes: ACAA1 and EHHADH and HSD17B4

20. (No2) (HMR_3338No2)
   12.8601 prot_Q15067 [extracellular] + pmet_HMR_3338 [peroxisome] -> H2O2 [peroxisome] + trans,cis-2,11-eicosadienoyl-CoA [peroxisome]
   Genes: ACOX1

21. (No2) (HMR_3334No2)
   12.8601 prot_Q15067 [extracellular] + pmet_HMR_3334 [peroxisome] -> H2O2 [peroxisome] + trans,cis-2,13-docosadienoyl-CoA [peroxisome]
   Genes: ACOX1

22. (No2) (HMR_3330No2)
   12.8601 prot_Q15067 [extracellular] + pmet_HMR_3330 [peroxisome] -> H2O2 [peroxisome] + trans,cis-2,15-tetracosadienoyl-CoA [peroxisome]
   Genes: ACOX1

23. (No2) (HMR_3326No2)
   12.8601 prot_Q15067 [extracellular] + pmet_HMR_3326 [peroxisome] -> H2O2 [peroxisome] + trans,cis-2,17-hexacosadienoyl-CoA [peroxisome]
   Genes: ACOX1

24. (arm) (arm_HMR_3342)
   O2 + oleoyl-CoA -> pmet_HMR_3342  (peroxisome)
   Genes: ACOX3 or ACOX1

25. (No1) (HMR_3342No1)
   12.8601 prot_O15254 [extracellular] + pmet_HMR_3342 [peroxisome] -> H2O2 [peroxisome] + trans,cis-octadeca-2,9-dienoyl-CoA [peroxisome]
   Genes: ACOX3

26. (No1) (HMR_3343No1)
   H2O [peroxisome] + trans,cis-octadeca-2,9-dienoyl-CoA [peroxisome] + 1.5288e-07 prot_P40939 [extracellular] + 1.5288e-07 prot_Q08426 [extracellular] + 1.5288e-07 prot_O75521 [extracellular] + 1.5288e-07 prot_P42126 [extracellular] -> (S)-3-hydroxyoleyleoyl-CoA [peroxisome]
   Genes: HADHA and EHHADH and ECI1 and ECI2

27. (No1) (HMR_3344No1)
   (S)-3-hydroxyoleyleoyl-CoA [peroxisome] + NAD+ [peroxisome] + 1.5288e-07 prot_Q08426 [extracellular] + 1.5288e-07 prot_P09110 [extracellular] + 1.5288e-07 prot_P51659 [extracellular] -> 3-oxooleoyl-CoA [peroxisome] + H+ [peroxisome] + NADH [peroxisome]
   Genes: ACAA1 and EHHADH and HSD17B4

28. (No1) (HMR_3345No1)
   3-oxooleoyl-CoA [peroxisome] + CoA [peroxisome] + 1.8769e-05 prot_P09110 [extracellular] + 1.8769e-05 prot_Q9ULV0 [extracellular] -> 7-hexadecenoyl-CoA [peroxisome] + acetyl-CoA [peroxisome]
   Genes: ACAA1 and MYO5B

29. (arm) (arm_HMR_3346)
   7-hexadecenoyl-CoA + O2 -> pmet_HMR_3346  (peroxisome)
   Genes: ACOX3 or ACOX1

30. (No1) (HMR_3346No1)
   12.8601 prot_O15254 [extracellular] + pmet_HMR_3346 [peroxisome] -> H2O2 [peroxisome] + trans,cis-hexadeca-2,7-dienoyl-CoA [peroxisome]
   Genes: ACOX3

31. (No1) (HMR_3347No1)
   H2O [peroxisome] + trans,cis-hexadeca-2,7-dienoyl-CoA [peroxisome] + 1.5288e-07 prot_P40939 [extracellular] + 1.5288e-07 prot_Q08426 [extracellular] + 1.5288e-07 prot_O75521 [extracellular] + 1.5288e-07 prot_P42126 [extracellular] -> (S)-3-hydroxy-7-hexadecenoyl-CoA [peroxisome]
   Genes: HADHA and EHHADH and ECI1 and ECI2

32. (No1) (HMR_3348No1)
   (S)-3-hydroxy-7-hexadecenoyl-CoA [peroxisome] + NAD+ [peroxisome] + 1.5288e-07 prot_Q08426 [extracellular] + 1.5288e-07 prot_P09110 [extracellular] + 1.5288e-07 prot_P51659 [extracellular] -> 3-oxo-7-hexadecenoyl-CoA [peroxisome] + H+ [peroxisome] + NADH [peroxisome]
   Genes: ACAA1 and EHHADH and HSD17B4

33. (No1) (HMR_3349No1)
   3-oxo-7-hexadecenoyl-CoA [peroxisome] + CoA [peroxisome] + 1.8769e-05 prot_P09110 [extracellular] + 1.8769e-05 prot_Q9ULV0 [extracellular] -> 5-tetradecenoyl-CoA [peroxisome] + acetyl-CoA [peroxisome]
   Genes: ACAA1 and MYO5B

34. (arm) (arm_HMR_3350)
   5-tetradecenoyl-CoA + O2 -> pmet_HMR_3350  (peroxisome)
   Genes: ACOX3 or ACOX1

35. (No1) (HMR_3350No1)
   12.8601 prot_O15254 [extracellular] + pmet_HMR_3350 [peroxisome] -> H2O2 [peroxisome] + trans,cis-myristo-2,5-dienoyl-CoA [peroxisome]
   Genes: ACOX3

36. (No1) (HMR_3351No1)
   H2O [peroxisome] + trans,cis-myristo-2,5-dienoyl-CoA [peroxisome] + 1.5288e-07 prot_P40939 [extracellular] + 1.5288e-07 prot_Q08426 [extracellular] + 1.5288e-07 prot_O75521 [extracellular] + 1.5288e-07 prot_P42126 [extracellular] -> cis-(3S)-hydroxytetradec-5-enoyl-CoA [peroxisome]
   Genes: HADHA and EHHADH and ECI1 and ECI2

37. (No1) (HMR_3352No1)
   cis-(3S)-hydroxytetradec-5-enoyl-CoA [peroxisome] + NAD+ [peroxisome] + 1.5288e-07 prot_Q08426 [extracellular] + 1.5288e-07 prot_P09110 [extracellular] + 1.5288e-07 prot_P51659 [extracellular] -> 3-oxomyrist-5-enoyl-CoA [peroxisome] + H+ [peroxisome] + NADH [peroxisome]
   Genes: ACAA1 and EHHADH and HSD17B4

38. (No2) (HMR_3350No2)
   12.8601 prot_Q15067 [extracellular] + pmet_HMR_3350 [peroxisome] -> H2O2 [peroxisome] + trans,cis-myristo-2,5-dienoyl-CoA [peroxisome]
   Genes: ACOX1

39. (No2) (HMR_3346No2)
   12.8601 prot_Q15067 [extracellular] + pmet_HMR_3346 [peroxisome] -> H2O2 [peroxisome] + trans,cis-hexadeca-2,7-dienoyl-CoA [peroxisome]
   Genes: ACOX1

40. (No2) (HMR_3342No2)
   12.8601 prot_Q15067 [extracellular] + pmet_HMR_3342 [peroxisome] -> H2O2 [peroxisome] + trans,cis-octadeca-2,9-dienoyl-CoA [peroxisome]
   Genes: ACOX1

41. (arm) (arm_HMR_3364)
   O2 + palmitoleoyl-CoA -> pmet_HMR_3364  (peroxisome)
   Genes: ACOX3 or ACOX1

42. (No1) (HMR_3364No1)
   12.8601 prot_O15254 [extracellular] + pmet_HMR_3364 [peroxisome] -> H2O2 [peroxisome] + trans,cis-hexadeca-2,9-dienoyl-CoA [peroxisome]
   Genes: ACOX3

43. (No1) (HMR_3365No1)
   H2O [peroxisome] + trans,cis-hexadeca-2,9-dienoyl-CoA [peroxisome] + 1.5288e-07 prot_P40939 [extracellular] + 1.5288e-07 prot_Q08426 [extracellular] + 1.5288e-07 prot_O75521 [extracellular] + 1.5288e-07 prot_P42126 [extracellular] -> (S)-3-hydroxypalmitoleoyl-CoA [peroxisome]
   Genes: HADHA and EHHADH and ECI1 and ECI2

44. (No1) (HMR_3367No1)
   (S)-3-hydroxypalmitoleoyl-CoA [peroxisome] + NAD+ [peroxisome] + 1.5288e-07 prot_Q08426 [extracellular] + 1.5288e-07 prot_P09110 [extracellular] + 1.5288e-07 prot_P51659 [extracellular] -> 3-oxopalmitoleoyl-CoA [peroxisome] + H+ [peroxisome] + NADH [peroxisome]
   Genes: ACAA1 and EHHADH and HSD17B4

45. (No1) (HMR_3368No1)
   3-oxopalmitoleoyl-CoA [peroxisome] + CoA [peroxisome] + 1.8769e-05 prot_P09110 [extracellular] + 1.8769e-05 prot_Q9ULV0 [extracellular] -> (7Z)-tetradecenoyl-CoA [peroxisome] + acetyl-CoA [peroxisome]
   Genes: ACAA1 and MYO5B

46. (arm) (arm_HMR_3369)
   (7Z)-tetradecenoyl-CoA + O2 -> pmet_HMR_3369  (peroxisome)
   Genes: ACOX3 or ACOX1

47. (No1) (HMR_3369No1)
   12.8601 prot_O15254 [extracellular] + pmet_HMR_3369 [peroxisome] -> H2O2 [peroxisome] + trans,cis-myristo-2,7-dienoyl-CoA [peroxisome]
   Genes: ACOX3

48. (No1) (HMR_3370No1)
   H2O [peroxisome] + trans,cis-myristo-2,7-dienoyl-CoA [peroxisome] + 1.5288e-07 prot_P40939 [extracellular] + 1.5288e-07 prot_Q08426 [extracellular] + 1.5288e-07 prot_O75521 [extracellular] + 1.5288e-07 prot_P42126 [extracellular] -> cis-(3S)-hydroxytetradec-7-enoyl-CoA [peroxisome]
   Genes: HADHA and EHHADH and ECI1 and ECI2

49. (No1) (HMR_3372No1)
   cis-(3S)-hydroxytetradec-7-enoyl-CoA [peroxisome] + NAD+ [peroxisome] + 1.5288e-07 prot_Q08426 [extracellular] + 1.5288e-07 prot_P09110 [extracellular] + 1.5288e-07 prot_P51659 [extracellular] -> 3-oxomyrist-7-enoyl-CoA [peroxisome] + H+ [peroxisome] + NADH [peroxisome]
   Genes: ACAA1 and EHHADH and HSD17B4

50. (No2) (HMR_3369No2)
   12.8601 prot_Q15067 [extracellular] + pmet_HMR_3369 [peroxisome] -> H2O2 [peroxisome] + trans,cis-myristo-2,7-dienoyl-CoA [peroxisome]
   Genes: ACOX1

51. (No2) (HMR_3364No2)
   12.8601 prot_Q15067 [extracellular] + pmet_HMR_3364 [peroxisome] -> H2O2 [peroxisome] + trans,cis-hexadeca-2,9-dienoyl-CoA [peroxisome]
   Genes: ACOX1

52. (No1) (HMR_3355No1)
   (2E)-dodecenoyl-CoA [peroxisome] + 1.5288e-07 prot_P40939 [extracellular] + 1.5288e-07 prot_Q08426 [extracellular] + 1.5288e-07 prot_O75521 [extracellular] + 1.5288e-07 prot_P42126 [extracellular] -> (3Z)-dodecenoyl-CoA [peroxisome]
   Genes: HADHA and EHHADH and ECI1 and ECI2

53. (reversible) (No1) (HMR_3355_REVNo1)
   (3Z)-dodecenoyl-CoA [peroxisome] + 1.5288e-07 prot_P40939 [extracellular] + 1.5288e-07 prot_Q08426 [extracellular] + 1.5288e-07 prot_O75521 [extracellular] + 1.5288e-07 prot_P42126 [extracellular] -> (2E)-dodecenoyl-CoA [peroxisome]
   Genes: HADHA and EHHADH and ECI1 and ECI2

54. (No1) (HMR_3375No1)
   (2E)-dodecenoyl-CoA [peroxisome] + 1.5288e-07 prot_P40939 [extracellular] + 1.5288e-07 prot_Q08426 [extracellular] + 1.5288e-07 prot_O75521 [extracellular] + 1.5288e-07 prot_P42126 [extracellular] -> (5Z)-dodecenoyl-CoA [peroxisome]
   Genes: HADHA and EHHADH and ECI1 and ECI2

55. (reversible) (No1) (HMR_3375_REVNo1)
   (5Z)-dodecenoyl-CoA [peroxisome] + 1.5288e-07 prot_P40939 [extracellular] + 1.5288e-07 prot_Q08426 [extracellular] + 1.5288e-07 prot_O75521 [extracellular] + 1.5288e-07 prot_P42126 [extracellular] -> (2E)-dodecenoyl-CoA [peroxisome]
   Genes: HADHA and EHHADH and ECI1 and ECI2